KBase model GCF_000218625.1: Streptomycin biosynthesis
Organism: Flexistipes sinusarabici DSM 4947
6 reactions and 6 genes.
The model file names no subsystems; reactions are grouped by the subsystem or pathway that their identifiers have in BiGG, VMH, KEGG or MetaCyc, so a group may be only a fragment of its pathway.

1. dTTP:alpha-D-glucose-1-phosphate thymidylyltransferase, EC 2.7.7.24
   Glucose-1-phosphate + TTP <-> PPi + dTDPglucose  (cytosol)
   Genes: FLEXSI_RS01245 and FLEXSI_RS01875

2. dTDPglucose 4,6-hydro-lyase, EC 4.2.1.46
   dTDPglucose -> H2O + dTDP-4-oxo-6-deoxy-D-glucose  (cytosol)
   Genes: FLEXSI_RS04040

3. dTDP-4-dehydro-6-deoxy-D-glucose 3,5-epimerase, EC 5.1.3.13
   dTDP-4-oxo-6-deoxy-D-glucose -> dTDP-4-oxo-L-rhamnose  (cytosol)

4. dTDP-6-deoxy-L-mannose:NADP+ 4-oxidoreductase, EC 1.1.1.133
   NADP + dTDP-rhamnose <-> NADPH + H+ + dTDP-4-oxo-L-rhamnose  (cytosol)
   Genes: FLEXSI_RS04045

5. 1D-myo-Inositol 3-phosphate phosphohydrolase, EC 3.1.3.25
   H2O + Inositol 3-phosphate -> Phosphate + L-Inositol  (cytosol)
   Genes: FLEXSI_RS07720

6. ATP:D-glucose 6-phosphotransferase, EC 2.7.1.1, 2.7.1.2
   ATP + D-Glucose <-> ADP + H+ + D-glucose-6-phosphate  (cytosol)
   Genes: FLEXSI_RS12140

Genes: FLEXSI_RS04040, FLEXSI_RS01245, FLEXSI_RS01875, FLEXSI_RS07720, FLEXSI_RS12140, FLEXSI_RS04045